Tyrosine metabolism in Escherichia coli O157 H7 str TW14359
Subsystem of AGORA2 Escherichia coli O157 H7 str TW14359, a genome-scale metabolic model of Escherichia coli O157 H7 str TW14359, version 2.01. It holds 5 reactions and 6 genes.

reaction | equation | compartment | EC | gene rule | PMID
Arogenate dehydrogenase (NAD+) | L-Arogenate + NAD+ <-> CO2 + NADH + L-tyrosine | cytosol | 1.3.1.43 | 544404.4.3599_10_23.peg | -
2-iminoacetate synthase | S-Adenosyl-L-methionine + NADPH + L-tyrosine <-> 5-Deoxyadenosine + H+ + Iminoglycine + L-methionine + NADP+ + p-Cresol | cytosol | - | 544404.4.5122.peg | -
Tyrosine Transaminase | 2-Oxoglutarate + L-tyrosine <-> 3-(4-hydroxyphenyl)pyruvate + L-glutamate | cytosol | 2.6.1.1, 2.6.1.5, 2.6.1.57, 2.6.1.9 | 544404.4.1042_16_21.peg or 544404.4.1042_16_21.peg or 544404.4.2821_20.peg or 544404.4.5213_16.peg | -
prephenate dehydrogenase | NAD+ + Prephenate -> 3-(4-hydroxyphenyl)pyruvate + CO2 + NADH | cytosol | 1.3.1.12 | 544404.4.3599_10_23.peg | -
PrephenateNADP+ oxidoreductase(decarboxylating) | NADP+ + Prephenate -> 3-(4-hydroxyphenyl)pyruvate + CO2 + NADPH | cytosol | 1.3.1.13 | ECSP_RS18445 | -